Phenylalanine metabolism - Cellulomonas sp. PSBB021
KEGG pathway cez00360
Organism: Cellulomonas sp. PSBB021 (Prokaryotes > Bacteria > Actinomycetota > Cellulomonas)
Projected from a reference pathway through KEGG orthologs, so not all of it need apply to this organism.
Class: Metabolism > Amino acid metabolism

Reactions:
  trans-Cinnamate => cis-3-(3-Carboxyethenyl)-3,5-cyclohexadiene-1,2-diol. trans-Cinnamate + Oxygen + NADH + H+ <=> cis-3-(3-Carboxyethenyl)-3,5-cyclohexadiene-1,2-diol + NAD+ (R06783, EC 1.14.12.19). Catalysed by 3-phenylpropionate/trans-cinnamate dioxygenase ferredoxin reductase component: CBP52_08885; 3-phenylpropionate/trans-cinnamate dioxygenase ferredoxin component: CBP52_03745.
  Phenylpropanoate => cis-3-(Carboxy-ethyl)-3,5-cyclo-hexadiene-1,2-diol. Phenylpropanoate + Oxygen + NADH + H+ <=> cis-3-(Carboxy-ethyl)-3,5-cyclo-hexadiene-1,2-diol + NAD+ (R06782, EC 1.14.12.19). Catalysed by 3-phenylpropionate/trans-cinnamate dioxygenase ferredoxin reductase component: CBP52_08885; 3-phenylpropionate/trans-cinnamate dioxygenase ferredoxin component: CBP52_03745.
  Phenylpyruvate <=> L-Phenylalanine. L-Phenylalanine + 2-Oxoglutarate <=> Phenylpyruvate + L-Glutamate (R00694, EC 2.6.1.1, 2.6.1.9). Catalysed by aspartate aminotransferase: CBP52_09680; histidinol-phosphate aminotransferase: CBP52_13320, CBP52_03430.
